Vancomycin resistance - Pandoraea pnomenusa DSM 16536
KEGG pathway ppnm01502
Organism: Pandoraea pnomenusa DSM 16536 (Prokaryotes > Bacteria > Betaproteobacteria > Pandoraea)
Genes are placed on KEGG's reference pathway by orthology. The organism may not use every step.
Class: Human Diseases > Drug resistance: antimicrobial

[Genes]
  LV28_11440: D-alanine--D-alanine ligase [K01921; EC 6.3.2.4]
  LV28_00880: alanine racemase [K01775; EC 5.1.1.1]
  LV28_11470: UDP-N-acetylmuramoyl-tripeptide--D-alanyl-D-alanine ligase [K01929; EC 6.3.2.10]
  LV28_11465: phospho-N-acetylmuramoyl-pentapeptide-transferase [K01000; EC 2.7.8.13]
  LV28_11450: UDP-N-acetylglucosamine--N-acetylmuramyl-(pentapeptide) pyrophosphoryl-undecaprenol N-acetylglucosamine transferase [K02563; EC 2.4.1.227]
